Reactions with no subsystem in Mycobacterium abscessus 3A 0119 R
Subsystem of AGORA2 Mycobacterium abscessus 3A 0119 R, a genome-scale metabolic model of Mycobacterium abscessus 3A 0119 R, version 2.01. It holds 1 reaction.

1. bio1
   0.0079397 10-Formyltetrahydrofolate + 0.0079397 2-Demethylmenaquinone 8 + 0.0079397 5-Methyltetrahydrofolate + 0.0079397 acyl carrier protein + 0.0018061 Peptidoglycan polymer (n subunits) + 0.0079397 Adenosylcobalamin + 0.0018061 Anteisoheptadecanoyllipoteichoic acid (n=24), linked, unsubstituted + 0.0018061 Anteisoheptadecanoyllipoteichoic acid (n=24), linked, N-acetyl-D-glucosamine + 0.0018061 Anteisoheptadecanoyllipoteichoic acid (n=24), linked, D-alanine substituted + 0.0018061 Anteisoheptadecanoyllipoteichoic acid (n=24), linked, glucose substituted + 0.26756 L-alanine + 0.0079397 S-Adenosyl-L-methionine + 0.1934 L-arginine + 0.14833 L-asparagine + 0.14833 L-aspartate + 41.2914 ATP + 0.0079397 calcium(2+) + 0.0079397 Chloride + 0.0085871 cardiolipin (tetraoctadecanoyl, n-C18:0) + 0.0085871 cardiolipin (14-methyl-hexadecanoyl, anteiso-C17) + 0.0085871 cardiolipin (15-methyl-hexadecanoyl, iso-C17) + 0.0079397 CoA + 0.0079397 Co2+ + 0.026124 CTP + 0.0079397 Cu2+ + 0.056954 L-cysteine + 0.0096461 dATP + 0.017223 dCTP + 0.017223 dGTP + DNA replication + 0.0096461 dTTP + 0.0079397 FAD + 0.0079397 Fe2+ + 0.0079397 Fe3+ + 0.261 L-glutamine + 0.261 L-glutamate + 0.40933 Glycine + 0.0018061 glycerol teichoic acid (n=45), linked, unsubstituted + 0.0018061 glycerol teichoic acid (n=45), linked, D-ala substituted + 0.0018061 glycerol teichoic acid (n=45), linked, glucose substituted + 0.0079397 Reduced glutathione + 0.042403 GTP + 41.257 H+ + 0.081948 L-histidine + 0.0018061 Isoheptadecanoyllipoteichoic acid (n=24), linked, unsubstituted + 0.0018061 Isoheptadecanoyllipoteichoic acid (n=24), linked, N-acetyl-D-glucosamine + 0.0018061 Isoheptadecanoyllipoteichoic acid (n=24), linked, D-alanine substituted + 0.0018061 Isoheptadecanoyllipoteichoic acid (n=24), linked, glucose substituted + 0.27043 L-isoleucine + 0.0079397 potassium + 0.34746 L-leucine + 0.3237 L-lysine + 0.1135 L-methionine + 0.0079397 magnesium + 0.0079397 Mn2+ + 0.0079397 Menaquinone 8 + 0.0079397 NAD+ + 0.0079397 NADP+ + 0.0085871 phosphatidylethanolamine (dioctadecanoyl, n-C18:0) + 0.0085871 Phosphatidylethanolamine (14-methyl-hexadecanoyl, anteiso-C17) + 0.0085871 Phosphatidylethanolamine (15-methyl-hexadecanoyl, iso-C17) + 0.0085871 Phosphatidylglycerol (dioctadecanoyl, n-C18:0) + 0.0085871 Phosphatidylglycerol (14-methyl-hexadecanoyl, anteiso-C17) + 0.0085871 Phosphatidylglycerol (15-methyl-hexadecanoyl, iso-C17) + 0.17619 L-phenylalanine + 0.0079397 Protoheme + 0.16103 L-proline + Protein biosynthesis + 0.0079397 Putrescine + 0.0079397 Pyridoxal 5-phosphate + 0.0079397 Ubiquinone-8 + 0.0079397 Riboflavin + RNA transcription + 0.21675 L-serine + 0.0079397 Siroheme + 0.0079397 sulfate + 0.0079397 Spermidine + 0.0018061 Stearoyllipoteichoic acid (n=24), linked, unsubstituted + 0.0018061 Stearoyllipoteichoic acid (n=24), linked, N-acetyl-D-glucosamine + 0.0018061 Stearoyllipoteichoic acid (n=24), linked, D-alanine substituted + 0.0018061 Stearoyllipoteichoic acid (n=24), linked, glucose substituted + 0.0018061 minor teichoic acid (acetylgalactosamine glucose phosphate, n=30) + 0.0079397 5,6,7,8-Tetrahydrofolate + 0.0079397 Thiamine diphosphate + 0.18684 L-threonine + 0.054496 L-tryptophan + 0.11104 L-tyrosine + 0.0018061 Undecaprenyl diphosphate + 0.028225 UTP + 0.30772 L-valine + 0.0079397 Zinc → 0.0072242 Peptidoglycan polymer (n-1 subunits) + 41.257 ADP + 0.0079397 apoprotein + Produced biomass + 0.0079397 Cobinamide + 0.0079397 5,6-Dimethylbenzimidazole + 45.354 H2O + 41.2491 phosphate + 0.18488 Diphosphate  (cytoplasm)